Pathway: Homologous recombination - Paenibacillus sp. FSL R5-0912
KEGG pathway paeq03440
Organism: Paenibacillus sp. FSL R5-0912 (Prokaryotes > Bacteria > Bacilli > Paenibacillus)
Derived from the reference map by orthology, which does not show that the pathway is active here.
Class: Genetic Information Processing > Replication and repair

Homologous recombination (HR) is essential for the accurate repair of DNA double-strand breaks (DSBs), potentially lethal lesions. HR takes place in the late S-G2 phase of the cell cycle and involves the generation of a single-stranded region of DNA, followed by strand invasion, formation of a Holliday junction, DNA synthesis using the intact strand as a template, branch migration and resolution. It is investigated that RecA/Rad51 family proteins play a central role. The breast cancer susceptibility protein Brca2 and the RecQ helicase BLM (Bloom syndrome mutated) are tumor suppressors that maintain genome integrity, at least in part, through HR.

## Genes
- R50912_26395: single-stranded DNA exonuclease [K07462; EC 3.1.-.-]
- R50912_34065: single-stranded DNA-binding protein [K03111]
- R50912_00025: recombinase RecF [K03629]
- R50912_25695: DNA recombination protein RecO [K03584]
- R50912_00620: recombinase RecR [K06187]
- R50912_19625: recombinase RecA [K03553]
- R50912_11070: DNA polymerase I [K02335; EC 2.7.7.7]
- R50912_26465: ATP-dependent DNA helicase RuvA [K03550]
- R50912_26460: ATP-dependent DNA helicase RuvB [K03551; EC 5.6.2.4]
- R50912_26470: Holliday junction resolvase [K01159; EC 3.1.21.10]
- R50912_14935: ATP-dependent DNA helicase [K03655; EC 5.6.2.4]
- R50912_10905: DNA polymerase III subunit alpha [K02337; EC 2.7.7.7]
- polC (R50912_19815): DNA polymerase III PolC [K03763; EC 2.7.7.7]
- R50912_00015: DNA polymerase III subunit beta [K02338; EC 2.7.7.7]
- R50912_00610: DNA polymerase III subunit gamma/tau [K02343; EC 2.7.7.7]
- R50912_25970: DNA polymerase III subunit delta [K02340; EC 2.7.7.7]
- R50912_00105: ATPase [K02341; EC 2.7.7.7]
- R50912_12415: DNA polymerase III subunit epsilon [K02342; EC 2.7.7.7]
- R50912_14870: primosomal protein DnaI [K04066; EC 5.6.2.4]
